Histidine metabolism in Acinetobacter baumannii ATCC 17978
Subsystem of AGORA2 Acinetobacter baumannii ATCC 17978, a genome-scale metabolic model of Acinetobacter baumannii ATCC 17978, version 2.01. It holds 17 reactions and 21 genes.

1. ATP phosphoribosyltransferase, EC 2.4.2.17
   ATP + 5-Phospho-alpha-D-ribose 1-diphosphate → Diphosphate + 1-(5-Phosphoribosyl)-ATP  (cytosol)
   Genes: Acinetobacter_baumannii_ATCC_17978__.RAST.CDS.2056 or (Acinetobacter_baumannii_ATCC_17978__.RAST.CDS.2587 and unknown gene)
   MetaNetX MNXR68424

2. phosphoribosyl-ATP pyrophosphatase, EC 3.6.1.31
   H2O + 1-(5-Phosphoribosyl)-ATP → H+ + Diphosphate + 1-(5-Phosphoribosyl)-AMP  (cytosol)
   Genes: Acinetobacter_baumannii_ATCC_17978__.RAST.CDS.1775 and Acinetobacter_baumannii_ATCC_17978__.RAST.CDS.1775
   MetaNetX MNXR4426

3. phosphoribosyl-AMP cyclohydrolase, EC 3.5.4.19
   H2O + 1-(5-Phosphoribosyl)-AMP → 1-(5-Phosphoribosyl)-5-[(5-phosphoribosylamino)methylideneamino]imidazole-4-carboxamide  (cytosol)
   Genes: Acinetobacter_baumannii_ATCC_17978__.RAST.CDS.1775 and Acinetobacter_baumannii_ATCC_17978__.RAST.CDS.1775
   MetaNetX MNXR4424

4. 1-(5-phosphoribosyl)-5-[(5-phosphoribosylamino)methylideneamino)imidazole-4-carboxamide isomerase, EC 5.3.1.16
   1-(5-Phosphoribosyl)-5-[(5-phosphoribosylamino)methylideneamino]imidazole-4-carboxamide ⇌ 5-[(5-phospho-1-deoxyribulos-1-ylamino)methylideneamino]-1-(5-phosphoribosyl)imidazole-4-carboxamide  (cytosol)
   Genes: Acinetobacter_baumannii_ATCC_17978__.RAST.CDS.1018
   MetaNetX MNXR4439

5. Imidazole-glycerol-3-phosphate synthase, EC 2.4.2.-
   L-glutamine + 5-[(5-phospho-1-deoxyribulos-1-ylamino)methylideneamino]-1-(5-phosphoribosyl)imidazole-4-carboxamide → 5-Amino-1-(5-Phospho-D-ribosyl)imidazole-4-carboxamide + D-erythro-1-(Imidazol-4-yl)glycerol 3-phosphate + L-glutamate + H+  (cytosol)
   Genes: Acinetobacter_baumannii_ATCC_17978__.RAST.CDS.1025 and Acinetobacter_baumannii_ATCC_17978__.RAST.CDS.1015
   MetaNetX MNXR31741

6. imidazoleglycerol-phosphate dehydratase, EC 4.2.1.19
   D-erythro-1-(Imidazol-4-yl)glycerol 3-phosphate → H2O + 3-(Imidazol-4-yl)-2-oxopropyl phosphate  (cytosol)
   Genes: Acinetobacter_baumannii_ATCC_17978__.RAST.CDS.1014
   MetaNetX MNXR3090

7. Histidinol-phosphate aminotransferase (EC 2.6.1.9)
   2-Oxoglutarate + L-Histidinol phosphate ⇌ L-glutamate + 3-(Imidazol-4-yl)-2-oxopropyl phosphate  (cytosol)
   Genes: Acinetobacter_baumannii_ATCC_17978__.RAST.CDS.2058 and unknown gene
   MetaNetX MNXR31722

8. histidinol-phosphatase, EC 3.1.3.15
   H2O + L-Histidinol phosphate → L-Histidinol + phosphate  (cytosol)
   MetaNetX MNXR2969

9. L-histidinol:NAD+ oxidoreductase
   L-Histidinol + NAD+ ⇌ H+ + L-Histidinal + NADH  (cytosol)
   Genes: Acinetobacter_baumannii_ATCC_17978__.RAST.CDS.2057
   MetaNetX MNXR58251

10. L-histidinal:NAD+ oxidoreductase
   H2O + L-Histidinal + NAD+ → 2 H+ + L-histidine + NADH  (cytosol)
   Genes: Acinetobacter_baumannii_ATCC_17978__.RAST.CDS.2057
   MetaNetX MNXR59227

11. Histidase, EC 4.3.1.3
   L-histidine → Ammonium + Urocanate  (cytosol)
   Genes: Acinetobacter_baumannii_ATCC_17978__.RAST.CDS.1503
   MetaNetX MNXR83116

12. Urocanase, EC 4.2.1.49
   H2O + Urocanate → 4-Imidazolone-5-propanoate  (cytosol)
   Genes: Acinetobacter_baumannii_ATCC_17978__.RAST.CDS.1502
   KEGG R02914; MetaNetX MNXR105150

13. Imidazolonepropionase, EC 3.5.2.7
   4-Imidazolone-5-propanoate + H2O → N-Formimidoyl-L-glutamate + H+  (cytosol)
   Genes: Acinetobacter_baumannii_ATCC_17978__.RAST.CDS.1505
   Rhea 23663; KEGG R02288; MetaNetX MNXR100896

14. formimidoylglutamase, EC 3.5.3.8
   N-Formimidoyl-L-glutamate + H2O + H+ → Formamide + L-glutamate  (cytosol)
   Genes: Acinetobacter_baumannii_ATCC_17978__.RAST.CDS.1506
   MetaNetX MNXR33152

15. Glutamate Formimidoyltransferase, EC 2.1.2.5, 4.3.1.4
   N-Formimidoyl-L-glutamate + H+ + 5,6,7,8-Tetrahydrofolate → 5-Formiminotetrahydrofolate + L-glutamate  (cytosol)
   Rhea 15100; KEGG R02287; MetaNetX MNXR100281

16. Imidazole Acetaldeyde Dehydrogenase, EC 1.2.1.3
   H2O + imidazole-4-acetaldehyde + NAD+ → 2 H+ + imidazol-4-ylacetate + NADH  (cytosol)
   Genes: Acinetobacter_baumannii_ATCC_17978__.RAST.CDS.1875 or Acinetobacter_baumannii_ATCC_17978__.RAST.CDS.2477 or Acinetobacter_baumannii_ATCC_17978__.RAST.CDS.3612 or Acinetobacter_baumannii_ATCC_17978__.RAST.CDS.228 or Acinetobacter_baumannii_ATCC_17978__.RAST.CDS.2322
   Rhea 31062; KEGG R04065; MetaNetX MNXR95745

17. iad[c] amidohydrolase, EC 3.5.1.4
   H2O + Indole-3-acetamide → indole-3-acetate + Ammonium  (cytosol)
   Genes: Acinetobacter_baumannii_ATCC_17978__.RAST.CDS.3514 or Acinetobacter_baumannii_ATCC_17978__.RAST.CDS.3217 or Acinetobacter_baumannii_ATCC_17978__.RAST.CDS.2547
   MetaNetX MNXR81679

Genes: Acinetobacter_baumannii_ATCC_17978__.RAST.CDS.2056, Acinetobacter_baumannii_ATCC_17978__.RAST.CDS.2587, Acinetobacter_baumannii_ATCC_17978__.RAST.CDS.1506, Acinetobacter_baumannii_ATCC_17978__.RAST.CDS.1503, Acinetobacter_baumannii_ATCC_17978__.RAST.CDS.2057, Acinetobacter_baumannii_ATCC_17978__.RAST.CDS.2058, Acinetobacter_baumannii_ATCC_17978__.RAST.CDS.1025, Acinetobacter_baumannii_ATCC_17978__.RAST.CDS.1015, Acinetobacter_baumannii_ATCC_17978__.RAST.CDS.1014, Acinetobacter_baumannii_ATCC_17978__.RAST.CDS.1875, Acinetobacter_baumannii_ATCC_17978__.RAST.CDS.2477, Acinetobacter_baumannii_ATCC_17978__.RAST.CDS.3612, Acinetobacter_baumannii_ATCC_17978__.RAST.CDS.228, Acinetobacter_baumannii_ATCC_17978__.RAST.CDS.2322, Acinetobacter_baumannii_ATCC_17978__.RAST.CDS.3514, Acinetobacter_baumannii_ATCC_17978__.RAST.CDS.3217, Acinetobacter_baumannii_ATCC_17978__.RAST.CDS.2547, Acinetobacter_baumannii_ATCC_17978__.RAST.CDS.1505, Acinetobacter_baumannii_ATCC_17978__.RAST.CDS.1775, Acinetobacter_baumannii_ATCC_17978__.RAST.CDS.1018, Acinetobacter_baumannii_ATCC_17978__.RAST.CDS.1502